PHOSPHATIDYLINOSITOL PHOSPHATE METABOLISM in an organism or community that the file does not name
Subsystem of reduced_model_S42 (LewisLabUCSD/iCHO3K), a genome-scale metabolic model of an organism or community that the file does not name. It holds 24 reactions and 27 genes.

reaction | equation | compartment | EC | gene rule | PMID
H2 phosphoethanolaminyl transferase, endoplasmic reticulum | phosphatidylethanolamine + mannosyl-glucosaminyl-acylphosphatidylinositiol (h2) → Diacylglycerol + phosphoethanolaminyl-mannosyl-glucosylaminyl-acylphosphatidylinositol (h5) | endoplasmic reticulum | - | Pign | -
H4 phosphoethanolaminyl transferase, endoplasmic reticulum | phosphatidylethanolamine + trimannosyl-glucosaminyl-acylphosphatidylinositol (h4) → Diacylglycerol + phosphoethanolaminyl-trimannosyl-glucosaminyl-acylphosphatidylinositol (h6) | endoplasmic reticulum | - | Pigo and Pigf | -
H6' phosphoethanolaminyl transferase, endoplasmic reticulum | phosphatidylethanolamine + phosphoethanolaminyl-trimannosyl-glucosaminyl-acylphosphatidylinositol (h6) → Diacylglycerol + (phosphoethanolaminyl-mannosyl),(phosphoethanolaminyl)-dimannosyl-glucosaminyl-acylphosphatidylinositol (h7) | endoplasmic reticulum | - | Pigf | -
H7' phosphoethanolaminyl transferase, endoplasmic reticulum | phosphatidylethanolamine + (phosphoethanolaminyl-mannosyl),(phosphoethanolaminyl)-dimannosyl-glucosaminyl-acylphosphatidylinositol (h7) → Diacylglycerol + {[pe-man-],[pe-]man},{pe-}man-glcn-acylpi | endoplasmic reticulum | - | Pign | -
H8 transamidase, endoplasmic reticulum | {[pe-man-],[pe-]man},{pe-}man-glcn-acylpi + glycophosphatidylinositol (gpi)-anchored protein precursor → {[(prot-pe-man),(pe)-man],[pe]}-man-glcn-acylpi + glycophosphatidylinositol (gpi) signal sequence (c-terminal peptide) | endoplasmic reticulum | - | Pigu and Gpaa1 and Pigk and Pigs and Pigt | -
glycophosphatidylinositol (GPI) deacylase, endoplasmic reticulum | h2o + {[(prot-pe-man),(pe)-man],[pe]}-man-glcn-acylpi → proton + hexadecanoate (n-c16:0) + deacylated-glycophosphatidylinositol (gpi)-anchored protein | endoplasmic reticulum | - | Pgap1 | -
H6 phosphoethanolaminyl transferase, endoplasmic reticulum | phosphatidylethanolamine + (dimannosyl),(phosphoethanolaminyl)-mannosyl-glucosylaminyl-acylphosphatidylinositol (h6) → Diacylglycerol + (phosphoethanolaminyl-dimannosyl),(phosphoethanolaminyl)-mannosyl-glucosaminyl-acylphosphatidylinositol (h7) | endoplasmic reticulum | - | Pigo and Pigf | -
H7' transamidase, endoplasmic reticulum | (phosphoethanolaminyl-dimannosyl),(phosphoethanolaminyl)-mannosyl-glucosaminyl-acylphosphatidylinositol (h7) + glycophosphatidylinositol (gpi)-anchored protein precursor → (phosphoethanolaminyl-dimannosyl),(phosphoethanolaminyl)-mannosyl-glucosaminyl-acylphosphatidylinositol + glycophosphatidylinositol (gpi) signal sequence (c-terminal peptide) | endoplasmic reticulum | - | Pigu and Gpaa1 and Pigk and Pigs and Pigt | -
glycophosphatidylinositol (GPI) deacylase, endoplasmic reticulum | h2o + (phosphoethanolaminyl-dimannosyl),(phosphoethanolaminyl)-mannosyl-glucosaminyl-acylphosphatidylinositol → proton + hexadecanoate (n-c16:0) + deacylated-(phosphoethanolaminyl-dimannosyl),(phosphoethanolaminyl)-mannosyl-glucosaminyl-acylphosphatidylinositol | endoplasmic reticulum | - | Pgap1 | -
H7 phosphoethanolaminyl transferase, endoplasmic reticulum | phosphatidylethanolamine + (phosphoethanolaminyl-dimannosyl),(phosphoethanolaminyl)-mannosyl-glucosaminyl-acylphosphatidylinositol (h7) → Diacylglycerol + {[pe-man-],[pe-]man},{pe-}man-glcn-acylpi | endoplasmic reticulum | - | Pigf and Pigg | -
M4B transamidase, endoplasmic reticulum | ({[(mannosyl),(phosphoethanolaminyl)]-dimannosyl},{phosphoethanolaminyl})-mannosyl-glucosaminyl-acylphosphatidylinositol (m4b) + glycophosphatidylinositol (gpi)-anchored protein precursor → glycophosphatidylinositol (gpi) signal sequence (c-terminal peptide) + ({[(mannosyl),(phosphoethanolaminyl)]-dimannosyl},{phosphoethanolaminyl})-mannosyl-glucosaminyl-acylphosphatidylinositol-protein (m4b) | endoplasmic reticulum | - | Pigu and Gpaa1 and Pigk and Pigs and Pigt | -
phosphatidylinositol-3,5-bisphosphate 3-phosphatase | h2o + 1-phosphatidyl-1d-myo-inositol 3,5-bisphosphate(5-) → phosphate + 1-phosphatidyl-1d-myo-inositol 5-phosphate(3-) | cytosol | - | Mtmr3 | -
phosphatidylinositol-3-phosphate 3-phosphatase | h2o + 1-phosphatidyl-1d-myo-inositol 3-phosphate(3-) → phosphate + 1-phosphatidyl-1d-myo-inositol(1-) | cytosol | - | Mtmr3 | -
RE1441 | atp c10h12n5o13p3 + 1-phosphatidyl-1d-myo-inositol(1-) → proton + adp c10h12n5o10p2 + 1-phosphatidyl-1d-myo-inositol 5-phosphate(3-) | endoplasmic reticulum | 2.7.1.150 | Pip4k2a or Pip4k2b or Pip4k2c | -
RE2972 | atp c10h12n5o13p3 + 1-phosphatidyl-1d-myo-inositol 5-phosphate(3-) ⇌ proton + adp c10h12n5o10p2 + phosphatidylinositol 4,5-bisphosphate | endoplasmic reticulum | 2.7.1.149 | Pip4k2a or Pip4k2b or Pip4k2c | -
RE2973 | atp c10h12n5o13p3 + 1-phosphatidyl-1d-myo-inositol 5-phosphate(3-) ⇌ proton + adp c10h12n5o10p2 + 1-phosphatidyl-1d-myo-inositol 3,5-bisphosphate(5-) | nucleus | - | Pik3c2a or Pik3c2b or Pik3c2g | -
RE2974 | atp c10h12n5o13p3 + 1-phosphatidyl-1d-myo-inositol 3-phosphate(3-) ⇌ proton + adp c10h12n5o10p2 + 1-phosphatidyl-1d-myo-inositol 3,5-bisphosphate(5-) | nucleus | 2.7.1.150 | - | -
RE3273 | h2o + 1-phosphatidyl-1d-myo-inositol(1-) ⇌ proton + phosphatidate(2-) + myo-inositol | endoplasmic reticulum | - | Pld1 or Pld2 | -
1-Phosphatidylinositol-4-Phosphate 5-Kinase | atp c10h12n5o13p3 + 1-phosphatidyl-1d-myo-inositol(1-) → proton + adp c10h12n5o10p2 + 1-phosphatidyl-1d-myo-inositol 5-phosphate(3-) | Golgi apparatus | 2.7.1.150 | LOC100750926 or Pip5k1a or Pip5kl1 or Pip5k1c | -
RE2972 | atp c10h12n5o13p3 + 1-phosphatidyl-1d-myo-inositol 5-phosphate(3-) ⇌ proton + phosphatidylinositol 4,5-bisphosphate + adp c10h12n5o10p2 | Golgi apparatus | 2.7.1.149 | Pi4ka or Pi4kb | -
RE1447 | h2o + phosphatidylinositol 4,5-bisphosphate ⇌ phosphate + 1-phosphatidyl-1d-myo-inositol 5-phosphate(3-) | mitochondrion | 3.1.3.66, 3.1.3.78 | Oxsm | -
RE2972 | atp c10h12n5o13p3 + 1-phosphatidyl-1d-myo-inositol 5-phosphate(3-) → proton + adp c10h12n5o10p2 + phosphatidylinositol 4,5-bisphosphate | mitochondrion | 2.7.1.149 | Pi4ka or Pi4kb | -
RE1957 | atp c10h12n5o13p3 + 1-phosphatidyl-1d-myo-inositol 3,5-bisphosphate(5-) → proton + adp c10h12n5o10p2 + 1-phosphatidyl-1d-myo-inositol 3,4,5-trisphosphate(7-) | endoplasmic reticulum | - | Pip4k2a or Pip4k2b or Pip4k2c | -
RE3268 | h2o + 1-phosphatidyl-1d-myo-inositol 3,4,5-trisphosphate(7-) ⇌ phosphate + 1-phosphatidyl-1d-myo-inositol 3,5-bisphosphate(5-) | endoplasmic reticulum | - | LOC100753123 | -

Genes: Pgap1, Pign, Pigo, Pigf, Pigu, Gpaa1, Pigk, Pigs, Pigt, Pigg, Mtmr3, Pip4k2a, Pip4k2b, Pip4k2c, Oxsm, Pi4ka, Pi4kb, Pik3c2a, Pik3c2b, Pik3c2g, LOC100753123, Pld1, Pld2, LOC100750926, Pip5k1a, Pip5kl1, Pip5k1c